One subsystem of Lactobacillus reuteri strain 609d (Tjmoutinho/Lactobacillus), a genome-scale metabolic model of Limosilactobacillus reuteri: 10 reactions and 11 genes.
The model file names no subsystems; reactions are grouped by the subsystem or pathway that their identifiers have in BiGG, VMH, KEGG or MetaCyc, so a group may be only a fragment of its pathway.

- H2O + NADP + 4-Oxobutanoate -> NADPH + Succinate + 2 H+ in the cytosol. Succinate-semialdehyde:NADP+ oxidoreductase (EC 1.2.1.16, 1.2.1.79), encoded by 1598_._319_._peg_._991.
- ATP + NH3 + L-Aspartate -> PPi + AMP + 2 H+ + L-Asparagine in the cytosol. L-Aspartate:ammonia ligase (AMP-forming) (EC 6.3.1.1, 6.3.5.4), encoded by 1598_._319_._peg_._778.
- H2O + NAD + 4-Oxobutanoate -> NADH + Succinate + 2 H+ in the cytosol. Succinate-semialdehyde:NAD+ oxidoreductase (EC 1.2.1.16, 1.2.1.24), encoded by 1598_._319_._peg_._991.
- H2O + 2 ATP + CO2 + NH3 <-> 2 ADP + Phosphate + 3 H+ + Carbamoylphosphate in the cytosol. Carbon-dioxide:ammonia ligase (ADP-forming,carbamate-phosphorylating) (EC 6.3.4.16, 6.3.4.16-), encoded by 1598_._319_._peg_._565.
- 2-Oxoglutarate + L-Aspartate <-> L-Glutamate + Oxaloacetate in the cytosol. L-Aspartate:2-oxoglutarate aminotransferase (EC 2.6.1.1), encoded by 1598_._319_._peg_._2030 or 1598_._319_._peg_._415.
- ATP + NH3 + L-Glutamate -> ADP + Phosphate + L-Glutamine + H+ in the cytosol. L-Glutamate:ammonia ligase (ADP-forming) (EC 6.3.1.2), encoded by 1598_._319_._peg_._1804.
- H2O + L-Glutamine -> NH3 + L-Glutamate in the cytosol. L-Glutamine amidohydrolase (EC 3.5.1.2, 3.5.1.38, 6.3.5.4), encoded by 1598_._319_._peg_._1080 or 1598_._319_._peg_._1177.
- L-Glutamate + H+ -> CO2 + GABA in the cytosol. L-glutamate 1-carboxy-lyase (4-aminobutanoate-forming) (EC 4.1.1.15), encoded by 1598_._319_._peg_._1175.
- ATP + L-Aspartate + Citrulline <-> PPi + AMP + 2 H+ + L-Argininosuccinate in the cytosol. L-Citrulline:L-aspartate ligase (AMP-forming) (EC 6.3.4.5), encoded by 1598_._319_._peg_._1669.
- L-Argininosuccinate <-> L-Arginine + Fumarate in the cytosol. 2-(Nomega-L-arginino)succinate arginine-lyase (fumarate-forming) (EC 4.3.2.1), encoded by 1598_._319_._peg_._1668.

Genes: 1598_._319_._peg_._991, 1598_._319_._peg_._1668, 1598_._319_._peg_._778, 1598_._319_._peg_._1804, 1598_._319_._peg_._565, 1598_._319_._peg_._1080, 1598_._319_._peg_._1177, 1598_._319_._peg_._2030, 1598_._319_._peg_._415, 1598_._319_._peg_._1175, 1598_._319_._peg_._1669

Subsystem: Alanine, aspartate and glutamate metabolism